Organism: Saccharomyces cerevisiae S288C
Source: YMDB

Proteins:
Probable 1-acyl-sn-glycerol-3-phosphate acyltransferase (SLC1, YDL052C, P33333); Glycerol-3-phosphate O-acyltransferase 1 (GPT1, YBL011W, P32784); Glycerol-3-phosphate O-acyltransferase 2 (GPT2, YKR067W, P36148); Lysophospholipid acyltransferase (ALE1, YOR175C, Q08548); CDP-diacylglycerol--glycerol-3-phosphate 3-phosphatidyltransferase (PGS1, YCL004W, P25578); Phosphatidate cytidylyltransferase (CDS1, YBR029C, P38221); Cardiolipin synthase (CRD1, YDL142C, Q07560); Lipase 5 (TGL5, YOR081C, Q12043); Lipase 4 (TGL4, YKR089C, P36165); Phosphatidylglycerophosphatase GEP4, mitochondrial (GEP4, YHR100C, P38812); Taz1p (N1NWI7); Cld1p (N1P9W4); Mitochondrial distribution and morphology protein 35 (MDM35, YKL053C-A, O60200); Mitochondrial distribution and morphology protein 10 (MDM10, YAL010C, P18409); Maintenance of mitochondrial morphology protein 1 (MMM1, YLL006W, P41800); Mitochondrial distribution and morphology protein 34 (MDM34, YGL219C, P53083); Phosphatidate cytidylyltransferase, mitochondrial (TAM41, YGR046W, P53230); Protein UPS1, mitochondrial (UPS1, YLR193C, Q05776); Lysophosphatidic acid:oleoyl-CoA acyltransferase 1 (LOA1, YPR139C, Q06508); Mitochondrial distribution and morphology protein 12 (MDM12, YOL009C, Q92328)

Metabolites:
Coenzyme A; Glycerol 3-phosphate; Pyrophosphate; LPA(16:0/0:0); Cytidine triphosphate; Palmityl-CoA; Dihydroxyacetone phosphate; Cytidine monophosphate; NADPH; NADP; hexadec-2-enoyl-CoA; palmitoyl-CoA; hydron; water; phosphate; PA(16:0/16:1(9Z)); CL(14:1(9Z)/18:1(11Z)/18:1(9Z)/20:1(11Z)); 1-MLCL(0:0/16:0/16:0/16:0); 2-MLCL(16:0/16:0/16:0/0:0); CDP-DG(14:1(9Z)/18:1(11Z)); CDP-DG(18:1(9Z)/20:1(11Z)); PA(14:1(9Z)/18:1(11Z)); PGP(14:1(9Z)/18:1(11Z)); PG(14:1(9Z)/18:1(11Z)); Glycerone phosphate

Reactions of these enzymes among the pathway's metabolites:
1. PA(14:1(9Z)/18:1(11Z)) + Hydrogen Ion + Cytidine triphosphate => Pyrophosphate + CDP-DG(14:1(9Z)/18:1(11Z)); enzyme: Phosphatidate cytidylyltransferase (CDS1), Phosphatidate cytidylyltransferase, mitochondrial (TAM41)
2. CDP-DG(14:1(9Z)/18:1(11Z)) + Glycerol 3-phosphate => PGP(14:1(9Z)/18:1(11Z)) + Hydrogen Ion + Cytidine monophosphate; enzyme: CDP-diacylglycerol--glycerol-3-phosphate 3-phosphatidyltransferase (PGS1)
3. PGP(14:1(9Z)/18:1(11Z)) + Water => Phosphate + PG(14:1(9Z)/18:1(11Z)); enzyme: Phosphatidylglycerophosphatase GEP4, mitochondrial (GEP4)
4. PG(14:1(9Z)/18:1(11Z)) + CDP-DG(18:1(9Z)/20:1(11Z)) => Cytidine monophosphate + Hydrogen Ion + CL(14:1(9Z)/18:1(11Z)/18:1(9Z)/20:1(11Z)); enzyme: Cardiolipin synthase (CRD1)
5. CL(14:1(9Z)/18:1(11Z)/18:1(9Z)/20:1(11Z)) => 1-MLCL(0:0/16:0/16:0/16:0); enzyme: Cld1p (N1P9W4)
6. 2-MLCL(16:0/16:0/16:0/0:0) => CL(14:1(9Z)/18:1(11Z)/18:1(9Z)/20:1(11Z)); enzyme: Taz1p (N1NWI7)

Pathway: Cardiolipin Biosynthesis CL(14:1(9Z)/18:1(11Z)/18:1(9Z)/20:1(11Z)) (PW011316)